Phosphatidylinositol signaling system in Saccharomyces cerevisiae S288C
Subsystem of The Consensus Genome-Scale Metabolic Model of Yeast (hongzhonglu/digital_cell_course), a genome-scale metabolic model of Saccharomyces cerevisiae S288C. It holds 4 reactions and 1 gene.

- 4-diphospho-1D-myo-inositol pentakisphosphate + ATP + H+ → 4,5-bis(diphospho)-1D-myo-inositol tetrakisphosphate + ADP in the cytoplasm. 4PP-IP5 pyrophosphorylation to 4,5-PP2-IP4 (EC 2.7.4.21), encoded by KCS1 [YDR017C]. PMID 17412958. model.S(601,57) curated (PR #222) | model.S(610,57) curated (PR #222)
- ATP + myo-inositol hexakisphosphate → 5-diphospho-1D-myo-inositol pentakisphosphate + ADP in the cytoplasm. 5-diphosphoinositol-1,2,3,4,6-pentakisphosphate synthase (EC 2.7.4.21), encoded by KCS1 [YDR017C]. PMID 11956213. model.S(601,66) curated (PR #222)
- 6-diphospho-1D-myo-inositol pentakisphosphate + ATP + H+ → 5,6-bis(diphospho)-1D-myo-inositol tetrakisphosphate + ADP in the cytoplasm. 6PP-IP5 pyrophosphorylation to 5,6-PP2-IP4 (EC 2.7.4.21), encoded by KCS1 [YDR017C]. PMID 17412958. alternative MetaNetX ID MNXR112453 (PR #220) | alternative KEGG ID R08964 (PR #220) | model.S(601,76) curated (PR #222) | model.S(610,76) curated (PR #222)
- ATP + 2 H+ + myo-inositol 1,3,4,5,6-pentakisphosphate + 2 phosphate → 5,6-bis(diphospho)-1D-myo-inositol tetrakisphosphate + ADP + 2 H2O in the cytoplasm. diphosphoinositol-1,3,4,6-tetrakisphosphate synthase (EC 2.7.4.21), encoded by KCS1 [YDR017C]. PMID 11956213. model.S(601,315) curated (PR #222)